One subsystem of Andres (Talon-Jost/SynCom), a genome-scale metabolic model of an organism or community that the file does not name: 8 reactions and 6 genes.

- NAD + L-Malate <=> H+ + NADH + Oxaloacetate in the cytosol. (S)-malate:NAD+ oxidoreductase (EC 1.1.1.37), no gene assigned.
- 2-Oxoglutarate + L-Aspartate <=> L-Glutamate + Oxaloacetate in the cytosol. L-Aspartate:2-oxoglutarate aminotransferase (EC 2.6.1.1), encoded by gnl_DSMZ_unitig_0_quiver_consensus_1770582_1769404 or gnl_DSMZ_unitig_0_quiver_consensus_2192522_2191335 or gnl_DSMZ_unitig_0_quiver_consensus_2870166_2871335 or gnl_DSMZ_unitig_0_quiver_consensus_5785634_5786785.
- 2-Oxoglutarate + L-Phenylalanine <=> L-Glutamate + Phenylpyruvate in the cytosol. L-Phenylalanine:2-oxoglutarate aminotransferase (EC 2.6.1.57), encoded by gnl_DSMZ_unitig_0_quiver_consensus_1770582_1769404 or gnl_DSMZ_unitig_0_quiver_consensus_2192522_2191335 or gnl_DSMZ_unitig_0_quiver_consensus_2870166_2871335 or gnl_DSMZ_unitig_0_quiver_consensus_5785634_5786785.
- 2-Oxoglutarate + L-Tyrosine <=> L-Glutamate + p-hydroxyphenylpyruvate in the cytosol. L-Tyrosine:2-oxoglutarate aminotransferase (EC 2.6.1.57), encoded by gnl_DSMZ_unitig_0_quiver_consensus_1770582_1769404 or gnl_DSMZ_unitig_0_quiver_consensus_2192522_2191335 or gnl_DSMZ_unitig_0_quiver_consensus_2870166_2871335 or gnl_DSMZ_unitig_0_quiver_consensus_5785634_5786785.
- 2-Oxoglutarate + L-Cysteine <=> L-Glutamate + Mercaptopyruvate in the cytosol. L-Cysteine:2-oxoglutarate aminotransferase (EC 2.6.1.1), encoded by gnl_DSMZ_unitig_0_quiver_consensus_1770582_1769404 or gnl_DSMZ_unitig_0_quiver_consensus_2192522_2191335 or gnl_DSMZ_unitig_0_quiver_consensus_2870166_2871335 or gnl_DSMZ_unitig_0_quiver_consensus_5785634_5786785.
- 2-Oxoglutarate + L-Cysteate <=> L-Glutamate + 3-Sulfopyruvate in the cytosol. L-Cysteate:2-oxoglutarate aminotransferase (EC 2.6.1.1), encoded by gnl_DSMZ_unitig_0_quiver_consensus_1770582_1769404 or gnl_DSMZ_unitig_0_quiver_consensus_2192522_2191335 or gnl_DSMZ_unitig_0_quiver_consensus_2870166_2871335 or gnl_DSMZ_unitig_0_quiver_consensus_5785634_5786785.
- 2-Oxoglutarate + 3-Sulfinoalanine <=> L-Glutamate + 3-Sulfinopyruvate in the cytosol. 3-Sulfino-L-alanine:2-oxoglutarate aminotransferase (EC 2.6.1.1), encoded by gnl_DSMZ_unitig_0_quiver_consensus_1770582_1769404 or gnl_DSMZ_unitig_0_quiver_consensus_2192522_2191335 or gnl_DSMZ_unitig_0_quiver_consensus_2870166_2871335 or gnl_DSMZ_unitig_0_quiver_consensus_5785634_5786785.
- 2-Oxoglutarate + (2S,4R)-2-amino-4-hydroxypentanedioate <=> L-Glutamate + (2R)-2-hydroxy-4-oxopentanedioate in the cytosol. L-erythro-4-Hydroxyglutamate:2-oxoglutarate aminotransferase (EC 2.6.1.23), encoded by gnl_DSMZ_unitig_0_quiver_consensus_1770582_1769404 or gnl_DSMZ_unitig_0_quiver_consensus_2192522_2191335 or gnl_DSMZ_unitig_0_quiver_consensus_2870166_2871335 or gnl_DSMZ_unitig_0_quiver_consensus_3934321_3935082 or gnl_DSMZ_unitig_0_quiver_consensus_5348134_5348883 or gnl_DSMZ_unitig_0_quiver_consensus_5785634_5786785.

Genes: gnl_DSMZ_unitig_0_quiver_consensus_1770582_1769404, gnl_DSMZ_unitig_0_quiver_consensus_2192522_2191335, gnl_DSMZ_unitig_0_quiver_consensus_2870166_2871335, gnl_DSMZ_unitig_0_quiver_consensus_5785634_5786785, gnl_DSMZ_unitig_0_quiver_consensus_3934321_3935082, gnl_DSMZ_unitig_0_quiver_consensus_5348134_5348883

Subsystem: L-aspartate degradation II